KBase model GCF_001543265.1: Phenylalanine metabolism
Organism: Pseudomonas fragi
6 reactions and 14 genes.
The model file names no subsystems; reactions are grouped by the subsystem or pathway that their identifiers have in BiGG, VMH, KEGG or MetaCyc, so a group may be only a fragment of its pathway.

- H2O + H+ + 2-Phenylacetamide <-> NH3 + PACT in the cytosol. 2-phenylacetamide amidohydrolase (EC 3.5.1.4), encoded by AV641_RS02085 and AV641_RS09915 and AV641_RS04670.
- O2 + L-Phenylalanine + Tetrahydrobiopterin -> H2O + L-Tyrosine + Dihydrobiopterin in the cytosol. L-Phenylalanine,tetrahydrobiopterin:oxygen oxidoreductase (4-hydroxylating) (EC 1.14.16.1), encoded by AV641_RS15480.
- NAD + 4 H+ + (3S)-3-Hydroxyadipyl-CoA <-> NADH + 3-Oxoadipyl-CoA in the cytosol. (S)-3-hydroxyacyl-CoA:NAD+ oxidoreductase (EC 1.1.1.157, 1.1.1.35), encoded by AV641_RS13035 and AV641_RS07030 and AV641_RS11865 and AV641_RS01790.
- Pyruvate + Acetaldehyde <-> 4-Hydroxy-2-oxovalerate in the cytosol. 4-hydroxy-2-oxopentanoate pyruvate-lyase (acetaldehyde-forming) (EC 4.1.3.39), encoded by AV641_RS10525.
- 2-Oxoglutarate + L-Phenylalanine <-> L-Glutamate + Phenylpyruvate in the cytosol. L-Phenylalanine:2-oxoglutarate aminotransferase (EC 2.6.1.1, 2.6.1.5, 2.6.1.57), encoded by AV641_RS13820 or (AV641_RS08155 and AV641_RS18820) or AV641_RS13820.
- O2 + Phenylpyruvate -> CO2 + 2-Hydroxyphenylacetate in the cytosol. Phenylpyruvate:oxygen oxidoreductase (hydroxylating,decarboxylating) (EC 1.13.11.27), encoded by AV641_RS11550 and AV641_RS03415.

Genes: AV641_RS02085, AV641_RS09915, AV641_RS04670, AV641_RS11550, AV641_RS03415, AV641_RS15480, AV641_RS13035, AV641_RS07030, AV641_RS11865, AV641_RS01790, AV641_RS10525, AV641_RS13820, AV641_RS08155, AV641_RS18820